One subsystem of protein (wtscott31/megasphaera-mjr8396c-gem), a genome-scale metabolic model of an organism or community that the file does not name: 28 reactions and 9 genes.

1. Ethanol:NAD+ oxidoreductase, EC 1.1.1.1
   NAD + Ethanol <=> H+ + NADH + Acetaldehyde  (cytosol)
   Genes: WP_003808254.1 or WP_038444075.1

2. (2R,3S)-3-methylmalate:NAD+ oxidoreductase, EC 1.1.1.85
   NAD + D-erythro-3-Methylmalate => CO2 + NADH + 2-Oxobutyrate  (cytosol)
   Genes: WP_038444895.1

3. Glycerol:NAD+ oxidoreductase, EC 1.1.1.1
   NAD + Glycerol <=> H+ + NADH + D-Glyceraldehyde  (cytosol)
   Genes: WP_003808254.1 or WP_034984259.1 or WP_038444075.1 or WP_038445184.1 or WP_038445431.1

4. acetyl-CoA:3-methyl-2-oxobutanoate C-acetyltransferase (thioester-hydrolysing, carboxymethyl-forming), EC 2.3.3.13
   H2O + Acetyl-CoA + 3-Methyl-2-oxobutanoate => H+ + CoA + 2-Isopropylmalate  (cytosol)
   Genes: WP_003807511.1

5. 2-Isopropylmalate hydro-lyase, EC 4.2.1.33
   2-Isopropylmalate <=> H2O + 2-Isopropylmaleate  (cytosol)
   Genes: WP_003807585.1 and WP_011742714.1

6. 3-Isopropylmalate hydro-lyase, EC 4.2.1.33
   3-Isopropylmalate <=> H2O + 2-Isopropylmaleate  (cytosol)
   Genes: WP_003807585.1 and WP_011742714.1

7. 3-isopropylmalate dehydratase, EC 4.2.1.33
   2-Isopropylmalate <=> 3-Isopropylmalate  (cytosol)
   Genes: WP_003807585.1 and WP_011742714.1

8. 3-Isopropylmalate:NAD+ oxidoreductase, EC 1.1.1.85
   NAD + 3-Isopropylmalate <=> H+ + NADH + 2-isopropyl-3-oxosuccinate  (cytosol)
   Genes: WP_038444895.1

9. 2-Oxo-4-methyl-3-carboxypentanoate decarboxylation, EC 1.1.1.85
   H+ + 2-isopropyl-3-oxosuccinate => CO2 + 4MOP  (cytosol)

10. 4-Methyl-2-oxopentanoate decarboxylase, EC 4.1.1.72
   H+ + 4MOP => CO2 + 3-Methylbutanal  (cytosol)

11. 3-Methylbutanol:NAD(P) oxidoreductase, EC 1.1.1.1
   NAD + Isoamyl alcohol <=> H+ + NADH + 3-Methylbutanal  (cytosol)
   Genes: WP_003808254.1 or WP_038444075.1

12. 3-isopropylmalate dehydrogenase, EC 1.1.1.85
   NAD + 3-Isopropylmalate => CO2 + NADH + 4MOP  (cytosol)
   Genes: WP_038444895.1

13. Retinol:NAD+ oxidoreductase, EC 1.1.1.1
   NAD + Retinol <=> H+ + NADH + Retinal  (cytosol)
   Genes: WP_003808254.1 or WP_038444075.1

14. (R)-Mevalonate:NAD+ oxidoreductase, EC 1.1.1.1
   NADH + Mevaldate => NAD + Mevalonic acid  (cytosol)
   Genes: WP_003808254.1 or WP_038444075.1

15. Propane-1,3-diol:NAD+ 1-oxidoreductase, EC 1.1.1.1
   H+ + NADH + Propanal <=> NAD + Optal  (cytosol)
   Genes: WP_003808254.1 or WP_038444075.1

16. Phenylethylalcohol:NAD+ oxidoreductase, EC 1.1.1.1
   NAD + 2-phenylethanol <=> H+ + NADH + alpha-Tolualdehyde  (cytosol)
   Genes: WP_003808254.1 or WP_038444075.1

17. (3S)-3-Methyl-2-oxopentanoate carboxy-lyase, EC 4.1.1.72
   H+ + 3MOP => CO2 + 2-Methylbutanal  (cytosol)

18. 4-Hydroxyphenylethanol:NAD+ oxidoreductase, EC 1.1.1.1
   NAD + Tyrosol <=> H+ + NADH + 4-Hydroxyphenylacetaldehyde  (cytosol)
   Genes: WP_003808254.1 or WP_038444075.1

19. rxn03282, EC 1.1.1.1
   NAD + 5beta-Cholestane-3alpha,7alpha,26-triol <=> H+ + NADH + 3alpha,7alpha-Dihydroxy-5beta-cholestan-26-al  (cytosol)
   Genes: WP_003808254.1 or WP_038444075.1

20. 3,4-Dihydroxyphenylethyleneglycol:NAD+ oxidoreductase, EC 1.1.1.1
   NAD + 3,4-Dihydroxyphenylethyleneglycol <=> H+ + NADH + 3,4-Dihydroxymandelaldehyde  (cytosol)
   Genes: WP_003808254.1 or WP_038444075.1

21. 1-hydroxymethylnaphthalene:NAD+ oxidoreductase, EC 1.1.1.1
   NAD + 1-Naphthalenemethanol <=> H+ + NADH + 1-Naphthaldehyde  (cytosol)
   Genes: WP_003808254.1 or WP_038444075.1

22. (2-naphthyl)methanol:NAD+ oxidoreductase, EC 1.1.1.1
   NAD + (2-Naphthyl)methanol <=> H+ + NADH + 2-Naphthaldehyde  (cytosol)
   Genes: WP_003808254.1 or WP_038444075.1

23. Trichloroethanol:NAD+ oxidoreductase, EC 1.1.1.1
   H+ + NADH + Chloral hydrate => H2O + NAD + Trichloroethanol  (cytosol)
   Genes: WP_003808254.1 or WP_038444075.1

24. alcophosphamide:NAD+ oxidoreductase, EC 1.1.1.1
   H+ + NADH + Aldophosphamide <=> NAD + Alcophosphamide  (cytosol)
   Genes: WP_003808254.1 or WP_038444075.1

25. 2-phenyl-1,3-propanediol monocarbamate:NAD+ oxidoreductase, EC 1.1.1.1
   NAD + 2-Phenyl-1,3-propanediol monocarbamate <=> H+ + NADH + 3-Carbamoyl-2-phenylpropionaldehyde  (cytosol)
   Genes: WP_003808254.1 or WP_038444075.1

26. 4-hydroxy-5-phenyltetrahydro-1,3-oxazin-2-one:NAD+ oxidoreductase, EC 1.1.1.1
   NAD + 4-Hydroxy-5-phenyltetrahydro-1,3-oxazin-2-one <=> H+ + NADH + 5-Phenyl-1,3-oxazinane-2,4-dione  (cytosol)
   Genes: WP_003808254.1 or WP_038444075.1

27. trans-3-Chloro-2-propene-1-ol:NAD+ oxidoreductase, EC 1.1.1.1
   NAD + trans-3-Chloro-2-propene-1-ol <=> H+ + NADH + 3-Chloroallyl aldehyde  (cytosol)
   Genes: WP_003808254.1 or WP_038444075.1

28. cis-3-Chloro-2-propene-1-ol:NAD+ oxidoreductase, EC 1.1.1.1
   NAD + cis-3-Chloro-2-propene-1-ol <=> H+ + NADH + cis-3-Chloroallyl aldehyde  (cytosol)
   Genes: WP_003808254.1 or WP_038444075.1

Genes: WP_003808254.1, WP_038444075.1, WP_038444895.1, WP_034984259.1, WP_038445184.1, WP_038445431.1, WP_003807511.1, WP_003807585.1, WP_011742714.1

Subsystem: 3-methylbutanol biosynthesis (engineered)